# Metabolic pathways - Janthinobacterium lividum (part 2 of 8)
KEGG pathway jlv01100
Organism: Janthinobacterium lividum (Prokaryotes > Bacteria > Betaproteobacteria > Janthinobacterium)
Derived from the reference map by orthology, which does not show that the pathway is active here.

[Lysine biosynthesis, succinyl-DAP pathway, aspartate => lysine (module M00016, complete in this genome)]
(4) (2S,4S)-4-Hydroxy-2,3,4,5-tetrahydrodipicolinate <=> 2,3,4,5-Tetrahydrodipicolinate. 2,3,4,5-Tetrahydrodipicolinate + NAD+ + H2O <=> (2S,4S)-4-Hydroxy-2,3,4,5-tetrahydrodipicolinate + NADH + H+ (R04198, EC 1.17.1.8). Catalysed by 4-hydroxy-tetrahydrodipicolinate reductase: dapB (G3257_27515). Alternatively: 2,3,4,5-Tetrahydrodipicolinate + NADP+ + H2O <=> (2S,4S)-4-Hydroxy-2,3,4,5-tetrahydrodipicolinate + NADPH + H+ (R04199, EC 1.17.1.8). Catalysed by 4-hydroxy-tetrahydrodipicolinate reductase: dapB.
(5) 2,3,4,5-Tetrahydrodipicolinate <=> N-Succinyl-2-L-amino-6-oxoheptanedioate. Succinyl-CoA + 2,3,4,5-Tetrahydrodipicolinate + H2O <=> CoA + N-Succinyl-2-L-amino-6-oxoheptanedioate (R04365, EC 2.3.1.117). Catalysed by 2,3,4,5-tetrahydropyridine-2,6-dicarboxylate N-succinyltransferase: dapD (G3257_20960).
(6) N-Succinyl-2-L-amino-6-oxoheptanedioate <=> N-Succinyl-LL-2,6-diaminoheptanedioate. N-Succinyl-LL-2,6-diaminoheptanedioate + 2-Oxoglutarate <=> N-Succinyl-2-L-amino-6-oxoheptanedioate + L-Glutamate (R04475, EC 2.6.1.17). Catalysed by N-succinyldiaminopimelate aminotransferase: G3257_20955.
(7) N-Succinyl-LL-2,6-diaminoheptanedioate <=> LL-2,6-Diaminoheptanedioate. N-Succinyl-LL-2,6-diaminoheptanedioate + H2O <=> Succinate + LL-2,6-Diaminoheptanedioate (R02734, EC 3.5.1.18). Catalysed by succinyl-diaminopimelate desuccinylase: G3257_06285, dapE (G3257_20975).
(8) LL-2,6-Diaminoheptanedioate <=> meso-2,6-Diaminoheptanedioate (R02735, EC 5.1.1.7). Catalysed by diaminopimelate epimerase: dapF (G3257_02650).
(9) meso-2,6-Diaminoheptanedioate <=> L-Lysine. meso-2,6-Diaminoheptanedioate <=> L-Lysine + CO2 (R00451, EC 4.1.1.20). Catalysed by diaminopimelate decarboxylase: lysA (G3257_10825).

[Cobalamin biosynthesis, cobyrinate a,c-diamide => cobalamin (module M00122, complete in this genome)]
(1) Cob(II)yrinate a,c diamide <=> Adenosyl cobyrinate a,c diamide. 2 ATP + 2 Cob(II)yrinate a,c diamide + [Reduced NADPH---hemoprotein reductase] <=> 2 Triphosphate + 2 Adenosyl cobyrinate a,c diamide + [Oxidized NADPH---hemoprotein reductase] (R12184, EC 2.5.1.17). Catalysed by cob(I)alamin adenosyltransferase: G3257_05375; cob(I)alamin adenosyltransferase: cobO (G3257_05955).
(2) Adenosyl cobyrinate a,c diamide <=> Adenosyl cobyrinate hexaamide. Adenosyl cobyrinate a,c diamide + 4 L-Glutamine + 4 ATP + 4 H2O <=> Adenosyl cobyrinate hexaamide + 4 L-Glutamate + 4 Orthophosphate + 4 ADP (R05225, EC 6.3.5.10). Catalysed by adenosylcobyric acid synthase: G3257_05925.
(3) Adenosyl cobyrinate hexaamide <=> Adenosyl cobinamide. ATP + Adenosyl cobyrinate hexaamide + (R)-1-Aminopropan-2-ol <=> ADP + Orthophosphate + Adenosyl cobinamide (R07302, EC 6.3.1.10). Catalysed by cobalamin biosynthesis protein CobC: G3257_05940; adenosylcobinamide-phosphate synthase: G3257_05945, G3257_07300.
(4) Adenosyl cobinamide <=> Adenosyl cobinamide phosphate. Adenosyl cobinamide + ATP <=> Adenosyl cobinamide phosphate + ADP (R05221, EC 2.7.1.156). Catalysed by adenosylcobinamide kinase / adenosylcobinamide-phosphate guanylyltransferase: cobU (G3257_05950). Alternatively: Adenosyl cobinamide + GTP <=> Adenosyl cobinamide phosphate + GDP (R06558, EC 2.7.1.156). Catalysed by adenosylcobinamide kinase / adenosylcobinamide-phosphate guanylyltransferase: cobU.
* Alternative to steps 3-4: Adenosyl cobyrinate hexaamide <=> Adenosyl cobinamide phosphate. Adenosyl cobyrinate hexaamide + D-1-Aminopropan-2-ol O-phosphate + ATP <=> Adenosyl cobinamide phosphate + ADP + Orthophosphate (R06529, EC 6.3.1.10). Catalysed by cobalamin biosynthesis protein CobC: G3257_05940; adenosylcobinamide-phosphate synthase: G3257_05945, G3257_07300.
(5) Adenosyl cobinamide phosphate <=> Adenosine-GDP-cobinamide. Adenosyl cobinamide phosphate + GTP <=> Adenosine-GDP-cobinamide + Diphosphate (R05222, EC 2.7.7.62). Catalysed by adenosylcobinamide kinase / adenosylcobinamide-phosphate guanylyltransferase: cobU.
(6) New starting compound: Dimethylbenzimidazole <=> N1-(5-Phospho-alpha-D-ribosyl)-5,6-dimethylbenzimidazole. Nicotinate D-ribonucleotide + Dimethylbenzimidazole <=> Nicotinate + N1-(5-Phospho-alpha-D-ribosyl)-5,6-dimethylbenzimidazole + H+ (R04148, EC 2.4.2.21). Catalysed by nicotinate-nucleotide--dimethylbenzimidazole phosphoribosyltransferase: cobT (G3257_05985).
(7) N1-(5-Phospho-alpha-D-ribosyl)-5,6-dimethylbenzimidazole <=> alpha-Ribazole. N1-(5-Phospho-alpha-D-ribosyl)-5,6-dimethylbenzimidazole + H2O <=> alpha-Ribazole + Orthophosphate (R04594, EC 3.1.3.73). Catalysed by alpha-ribazole phosphatase: G3257_05975.
(8) Adenosine-GDP-cobinamide + alpha-Ribazole <=> Cobamide coenzyme. Cobamide coenzyme + GMP <=> Adenosine-GDP-cobinamide + alpha-Ribazole (R05223, EC 2.7.8.26). Catalysed by adenosylcobinamide-GDP ribazoletransferase: G3257_05980.

[Riboflavin biosynthesis, plants and bacteria, GTP => riboflavin/FMN/FAD (module M00125, complete in this genome)]
(1) GTP <=> 2,5-Diamino-6-(5-phospho-D-ribosylamino)pyrimidin-4(3H)-one. GTP + 4 H2O <=> Formate + 2,5-Diamino-6-(5-phospho-D-ribosylamino)pyrimidin-4(3H)-one + 2 Orthophosphate (R00425, EC 3.5.4.25). Catalysed by GTP cyclohydrolase II: ribA (G3257_21225); 3,4-dihydroxy 2-butanone 4-phosphate synthase / GTP cyclohydrolase II: G3257_09135.
(2) 2,5-Diamino-6-(5-phospho-D-ribosylamino)pyrimidin-4(3H)-one <=> 5-Amino-6-(5'-phosphoribosylamino)uracil. 2,5-Diamino-6-(5-phospho-D-ribosylamino)pyrimidin-4(3H)-one + H2O <=> 5-Amino-6-(5'-phosphoribosylamino)uracil + Ammonia (R03459, EC 3.5.4.26). Catalysed by diaminohydroxyphosphoribosylaminopyrimidine deaminase / 5-amino-6-(5-phosphoribosylamino)uracil reductase: ribD (G3257_09115).
(3) 5-Amino-6-(5'-phosphoribosylamino)uracil <=> 5-Amino-6-(5'-phospho-D-ribitylamino)uracil. 5-Amino-6-(5'-phospho-D-ribitylamino)uracil + NADP+ <=> 5-Amino-6-(5'-phosphoribosylamino)uracil + NADPH + H+ (R03458, EC 1.1.1.193). Catalysed by diaminohydroxyphosphoribosylaminopyrimidine deaminase / 5-amino-6-(5-phosphoribosylamino)uracil reductase: ribD.
(4) 5-Amino-6-(5'-phospho-D-ribitylamino)uracil <=> 5-Amino-6-(1-D-ribitylamino)uracil. 5-Amino-6-(5'-phospho-D-ribitylamino)uracil + H2O <=> 5-Amino-6-(1-D-ribitylamino)uracil + Orthophosphate (R07280, EC 3.1.3.104). Catalysed by FMN hydrolase / 5-amino-6-(5-phospho-D-ribitylamino)uracil phosphatase: G3257_27535.
(5) New starting compound: D-Ribulose 5-phosphate <=> L-3,4-Dihydroxybutan-2-one 4-phosphate. D-Ribulose 5-phosphate <=> L-3,4-Dihydroxybutan-2-one 4-phosphate + Formate (R07281, EC 4.1.99.12). Catalysed by 3,4-dihydroxy 2-butanone 4-phosphate synthase: ribB (G3257_20745); 3,4-dihydroxy 2-butanone 4-phosphate synthase / GTP cyclohydrolase II: G3257_09135.
(6) 5-Amino-6-(1-D-ribitylamino)uracil + L-3,4-Dihydroxybutan-2-one 4-phosphate <=> 6,7-Dimethyl-8-(D-ribityl)lumazine. 5-Amino-6-(1-D-ribitylamino)uracil + L-3,4-Dihydroxybutan-2-one 4-phosphate <=> 6,7-Dimethyl-8-(D-ribityl)lumazine + 2 H2O + Orthophosphate (R04457, EC 2.5.1.78). Catalysed by 6,7-dimethyl-8-ribityllumazine synthase: G3257_09140.
(7) 6,7-Dimethyl-8-(D-ribityl)lumazine <=> Riboflavin. 2 6,7-Dimethyl-8-(D-ribityl)lumazine <=> Riboflavin + 5-Amino-6-(1-D-ribitylamino)uracil (R00066, EC 2.5.1.9). Catalysed by riboflavin synthase: G3257_09120.
(8) Riboflavin <=> FMN. ATP + Riboflavin <=> ADP + FMN (R00549, EC 2.7.1.26). Catalysed by riboflavin kinase / FMN adenylyltransferase: G3257_23870.
(9) FMN <=> FAD. ATP + FMN <=> Diphosphate + FAD (R00161, EC 2.7.7.2). Catalysed by riboflavin kinase / FMN adenylyltransferase: G3257_23870.

[Gluconeogenesis, oxaloacetate => fructose-6P (module M00003, complete in this genome)]
(1) Oxaloacetate <=> Phosphoenolpyruvate. GTP + Oxaloacetate <=> GDP + Phosphoenolpyruvate + CO2 (R00431, EC 4.1.1.32). Catalysed by phosphoenolpyruvate carboxykinase (GTP): G3257_00255. Alternatively: ITP + Oxaloacetate <=> IDP + Phosphoenolpyruvate + CO2 (R00726, EC 4.1.1.32). Catalysed by phosphoenolpyruvate carboxykinase (GTP): G3257_00255.
(2) Phosphoenolpyruvate <=> 2-Phospho-D-glycerate. Reaction R00658 (eno), as in step 9 of module M00001.
(3) 2-Phospho-D-glycerate <=> 3-Phospho-D-glycerate. Reaction R01518 (gpmA, G3257_05135), as in step 8 of module M00001.
(4) 3-Phospho-D-glycerate <=> 3-Phospho-D-glyceroyl phosphate. Reaction R01512 (G3257_26870), as in step 7 of module M00001.
(5) 3-Phospho-D-glyceroyl phosphate <=> D-Glyceraldehyde 3-phosphate. Reaction R01061 (gap), as in step 6 of module M00001.
(6) D-Glyceraldehyde 3-phosphate <=> Glycerone phosphate. Reaction R01015 (G3257_21380), as in step 5 of module M00001.
(7) Glycerone phosphate + D-Glyceraldehyde 3-phosphate <=> D-Fructose 1,6-bisphosphate. Reaction R01068 (G3257_26860), as in step 4 of module M00001.
(8) D-Fructose 1,6-bisphosphate <=> D-Fructose 6-phosphate. D-Fructose 1,6-bisphosphate + H2O <=> D-Fructose 6-phosphate + Orthophosphate (R00762, EC 3.1.3.11). Catalysed by fructose-1,6-bisphosphatase I: G3257_24735.

[Ubiquinone biosynthesis, prokaryotes, chorismate (+ polyprenyl-PP) => ubiquinol (module M00117, complete in this genome)]
(1) Chorismate <=> 4-Hydroxybenzoate. 4-Hydroxybenzoate + Pyruvate <=> Chorismate (R01302, EC 4.1.3.40). Catalysed by chorismate lyase: G3257_25730.
(2) 4-Hydroxybenzoate + all-trans-Polyprenyl diphosphate <=> 4-Hydroxy-3-polyprenylbenzoate. all-trans-Polyprenyl diphosphate + 4-Hydroxybenzoate <=> 4-Hydroxy-3-polyprenylbenzoate + Diphosphate (R05000, EC 2.5.1.39). Catalysed by 4-hydroxybenzoate polyprenyltransferase: ubiA (G3257_05455).
(3) 4-Hydroxy-3-polyprenylbenzoate <=> 2-Polyprenylphenol. 2-Polyprenylphenol + CO2 <=> 4-Hydroxy-3-polyprenylbenzoate (R04985, EC 4.1.1.98). Catalysed by 4-hydroxy-3-polyprenylbenzoate decarboxylase: ubiD (G3257_09155); flavin prenyltransferase: G3257_00730.
(4) 2-Polyprenylphenol <=> 2-Polyprenyl-6-hydroxyphenol. 2-Polyprenylphenol + NADPH + H+ + Oxygen <=> 2-Polyprenyl-6-hydroxyphenol + NADP+ + H2O (R08768, EC 1.14.13.240). Catalysed by 2-polyprenylphenol 6-hydroxylase: G3257_04575.
(5) 2-Polyprenyl-6-hydroxyphenol <=> 2-Polyprenyl-6-methoxyphenol. 2-Polyprenyl-6-hydroxyphenol + S-Adenosyl-L-methionine <=> 2-Polyprenyl-6-methoxyphenol + S-Adenosyl-L-homocysteine (R08769, EC 2.1.1.222). Catalysed by 2-polyprenyl-6-hydroxyphenyl methylase / 3-demethylubiquinone-9 3-methyltransferase: ubiG (G3257_07785).
(6) 2-Polyprenyl-6-methoxyphenol <=> 2-Methoxy-6-all-trans-polyprenyl-1,4-benzoquinol. 2-Polyprenyl-6-methoxyphenol + Oxygen <=> 2-Methoxy-6-all-trans-polyprenyl-1,4-benzoquinol + H2O (R12658, EC 1.14.13.-). Catalysed by 2-octaprenyl-6-methoxyphenol hydroxylase: G3257_27655.
(7) 2-Methoxy-6-all-trans-polyprenyl-1,4-benzoquinol <=> 5-Methoxy-2-methyl-3-(all-trans-polyprenyl)benzene-1,4-diol. S-Adenosyl-L-methionine + 2-Methoxy-6-all-trans-polyprenyl-1,4-benzoquinol <=> S-Adenosyl-L-homocysteine + 5-Methoxy-2-methyl-3-(all-trans-polyprenyl)benzene-1,4-diol (R09737, EC 2.1.1.201). Catalysed by demethylmenaquinone methyltransferase / 2-methoxy-6-polyprenyl-1,4-benzoquinol methylase: ubiE (G3257_03705).
(8) 5-Methoxy-2-methyl-3-(all-trans-polyprenyl)benzene-1,4-diol <=> 3-Demethylubiquinol. 5-Methoxy-2-methyl-3-(all-trans-polyprenyl)benzene-1,4-diol + Reduced acceptor + Oxygen <=> 3-Demethylubiquinol + Acceptor + H2O (R12067, EC 1.14.99.60). Catalysed by 3-demethoxyubiquinol 3-hydroxylase: coq7 (G3257_05075).
(9) 3-Demethylubiquinol <=> Ubiquinol. S-Adenosyl-L-methionine + 3-Demethylubiquinol <=> S-Adenosyl-L-homocysteine + Ubiquinol (R12657, EC 2.1.1.64). Catalysed by 2-polyprenyl-6-hydroxyphenyl methylase / 3-demethylubiquinone-9 3-methyltransferase: ubiG.

[Methylcitrate cycle (module M00982, complete in this genome)]
(1) Oxaloacetate + Propanoyl-CoA <=> 2-Methylcitrate. 2-Methylcitrate + CoA <=> Propanoyl-CoA + Oxaloacetate + H2O (R00931, EC 2.3.3.5). Catalysed by 2-methylcitrate synthase: prpC.
(2) 2-Methylcitrate <=> 2-Methyl-trans-aconitate. 2-Methylcitrate <=> 2-Methyl-trans-aconitate + H2O (R11263, EC 4.2.1.117). Catalysed by 2-methylcitrate dehydratase (2-methyl-trans-aconitate forming): acnD (G3257_19190).
(3) 2-Methyl-trans-aconitate <=> (Z)-But-2-ene-1,2,3-tricarboxylate (R11264, EC 5.3.3.-). Catalysed by 2-methylaconitate isomerase: prpF (G3257_19185).
(4) (Z)-But-2-ene-1,2,3-tricarboxylate <=> (2S,3R)-3-Hydroxybutane-1,2,3-tricarboxylate. (2S,3R)-3-Hydroxybutane-1,2,3-tricarboxylate <=> (Z)-But-2-ene-1,2,3-tricarboxylate + H2O (R04425, EC 4.2.1.99). Catalysed by aconitate hydratase A / 2-methylisocitrate dehydratase: acnA.
(5) (2S,3R)-3-Hydroxybutane-1,2,3-tricarboxylate <=> Succinate. (2S,3R)-3-Hydroxybutane-1,2,3-tricarboxylate <=> Pyruvate + Succinate (R00409, EC 4.1.3.30). Catalysed by isocitrate/methylisocitrate lyase: G3257_06905; methylisocitrate lyase: prpB (G3257_19200).
(6) Succinate <=> Fumarate. Reaction R02164 (G3257_22115, G3257_22110, sdhC, sdhD), as in step 8 of module M00009.
(7) Fumarate <=> (S)-Malate. Reaction R01082 (G3257_06840, fumC), as in step 9 of module M00009.
(8) (S)-Malate <=> Oxaloacetate. Reaction R00342 (G3257_22135), as in step 10 of module M00009. Alternatively: Reaction R00361 (mqo), as in step 10 of module M00009.

[Deoxyribonucleotide biosynthesis, ADP/GDP/CDP/UDP => dATP/dGTP/dCTP/dUTP (module M00053, complete in this genome)]
(1) ADP <=> dADP. dADP + Thioredoxin disulfide + H2O <=> Thioredoxin + ADP (R02017, EC 1.17.4.1). Catalysed by ribonucleoside-diphosphate reductase alpha chain: G3257_25820; ribonucleoside-diphosphate reductase beta chain: G3257_25815.
(2) dADP <=> dATP. ATP + dADP <=> ADP + dATP (R01137, EC 2.7.4.6). Catalysed by nucleoside-diphosphate kinase: ndk (G3257_21975).
(3) New starting compound: GDP <=> dGDP. dGDP + Thioredoxin disulfide + H2O <=> GDP + Thioredoxin (R02019, EC 1.17.4.1). Catalysed by ribonucleoside-diphosphate reductase alpha chain: G3257_25820; ribonucleoside-diphosphate reductase beta chain: G3257_25815.
(4) dGDP <=> dGTP. ATP + dGDP <=> ADP + dGTP (R01857, EC 2.7.4.6). Catalysed by nucleoside-diphosphate kinase: ndk.
(5) New starting compound: CDP <=> dCDP. dCDP + Thioredoxin disulfide + H2O <=> Thioredoxin + CDP (R02024, EC 1.17.4.1). Catalysed by ribonucleoside-diphosphate reductase alpha chain: G3257_25820; ribonucleoside-diphosphate reductase beta chain: G3257_25815.
(6) dCDP <=> dCTP. ATP + dCDP <=> ADP + dCTP (R02326, EC 2.7.4.6). Catalysed by nucleoside-diphosphate kinase: ndk.
(7) New starting compound: UDP <=> dUDP. dUDP + Thioredoxin disulfide + H2O <=> Thioredoxin + UDP (R02018, EC 1.17.4.1). Catalysed by ribonucleoside-diphosphate reductase alpha chain: G3257_25820; ribonucleoside-diphosphate reductase beta chain: G3257_25815.
(8) dUDP <=> dUTP. ATP + dUDP <=> ADP + dUTP (R02331, EC 2.7.4.6). Catalysed by nucleoside-diphosphate kinase: ndk.

[Ubiquinone biosynthesis, O2-independent, prokaryotes, chorismate (+ polyprenyl-PP) => ubiquinol (module M00989, complete in this genome)]
(1) Chorismate <=> 4-Hydroxybenzoate. Reaction R01302 (G3257_25730), as in step 1 of module M00117.
(2) 4-Hydroxybenzoate + all-trans-Polyprenyl diphosphate <=> 4-Hydroxy-3-polyprenylbenzoate. Reaction R05000 (ubiA), as in step 2 of module M00117.
(3) 4-Hydroxy-3-polyprenylbenzoate <=> 2-Polyprenylphenol. Reaction R04985 (ubiD, G3257_00730), as in step 3 of module M00117.
(4) 2-Polyprenylphenol <=> 2-Polyprenyl-6-hydroxyphenol. 2-Polyprenylphenol + Prephenate + Acceptor <=> 2-Polyprenyl-6-hydroxyphenol + Phenylpyruvate + CO2 + Reduced acceptor (R13439, EC 1.97.1.15). Catalysed by 2-(all-trans-polyprenyl)phenol 6-hydroxylase (prephenate) UbiU: G3257_11745; 2-(all-trans-polyprenyl)phenol 6-hydroxylase (prephenate) UbiV: G3257_11750.
(5) 2-Polyprenyl-6-hydroxyphenol <=> 2-Polyprenyl-6-methoxyphenol. Reaction R08769 (ubiG), as in step 5 of module M00117.
(6) 2-Polyprenyl-6-methoxyphenol <=> 2-Methoxy-6-all-trans-polyprenyl-1,4-benzoquinol. 2-Polyprenyl-6-methoxyphenol + Prephenate + Acceptor <=> 2-Methoxy-6-all-trans-polyprenyl-1,4-benzoquinol + Phenylpyruvate + CO2 + Reduced acceptor (R13440, EC 1.97.1.15). Catalysed by 2-(all-trans-polyprenyl)phenol 6-hydroxylase (prephenate) UbiU: G3257_11745; 2-(all-trans-polyprenyl)phenol 6-hydroxylase (prephenate) UbiV: G3257_11750.
(7) 2-Methoxy-6-all-trans-polyprenyl-1,4-benzoquinol <=> 5-Methoxy-2-methyl-3-(all-trans-polyprenyl)benzene-1,4-diol. Reaction R09737 (ubiE), as in step 7 of module M00117.
(8) 5-Methoxy-2-methyl-3-(all-trans-polyprenyl)benzene-1,4-diol <=> 3-Demethylubiquinol. 5-Methoxy-2-methyl-3-(all-trans-polyprenyl)benzene-1,4-diol + Prephenate + Acceptor <=> 3-Demethylubiquinol + Phenylpyruvate + CO2 + Reduced acceptor (R13441, EC 1.97.1.15). Catalysed by 2-(all-trans-polyprenyl)phenol 6-hydroxylase (prephenate) UbiU: G3257_11745; 2-(all-trans-polyprenyl)phenol 6-hydroxylase (prephenate) UbiV: G3257_11750.
(9) 3-Demethylubiquinol <=> Ubiquinol. Reaction R12657 (ubiG), as in step 9 of module M00117.

[PreQ1 biosynthesis, GTP => 7-Aminomethyl-7-deazaguanine (module M00988, complete in this genome)]
(1) GTP <=> Formamidopyrimidine nucleoside triphosphate. Reaction R00428 (folE, G3257_17590), as in step 1 of module M00126.
(2) Formamidopyrimidine nucleoside triphosphate <=> 2,5-Diaminopyrimidine nucleoside triphosphate. Reaction R05046 (folE, G3257_17590), as in step 2 of module M00126.
(3) 2,5-Diaminopyrimidine nucleoside triphosphate <=> 2,5-Diamino-6-(5'-triphosphoryl-3',4'-trihydroxy-2'-oxopentyl)-amino-4-oxopyrimidine. Reaction R05048 (folE, G3257_17590), as in step 3 of module M00126.
(4) 2,5-Diamino-6-(5'-triphosphoryl-3',4'-trihydroxy-2'-oxopentyl)-amino-4-oxopyrimidine <=> 7,8-Dihydroneopterin 3'-triphosphate. Reaction R04639 (folE, G3257_17590), as in step 4 of module M00126.
(5) 7,8-Dihydroneopterin 3'-triphosphate <=> 6-Carboxy-5,6,7,8-tetrahydropterin. 7,8-Dihydroneopterin 3'-triphosphate + H2O <=> 6-Carboxy-5,6,7,8-tetrahydropterin + Acetaldehyde + Triphosphate (R09959, EC 4.1.2.50). Catalysed by 6-pyruvoyltetrahydropterin/6-carboxytetrahydropterin synthase: queD (G3257_09360), queD (G3257_16805).
(6) 6-Carboxy-5,6,7,8-tetrahydropterin <=> 7-Carboxy-7-carbaguanine. 6-Carboxy-5,6,7,8-tetrahydropterin <=> 7-Carboxy-7-carbaguanine + Ammonia (R10002, EC 4.3.99.3). Catalysed by 7-carboxy-7-deazaguanine synthase: queE (G3257_09365), queE (G3257_16810).
(7) 7-Carboxy-7-carbaguanine <=> 7-Cyano-7-carbaguanine. 2 ATP + Ammonia + 7-Carboxy-7-carbaguanine <=> 2 AMP + 2 Diphosphate + 7-Cyano-7-carbaguanine (R09978, EC 6.3.4.20). Catalysed by 7-cyano-7-deazaguanine synthase: queC (G3257_04195), queC (G3257_09355).
(8) 7-Cyano-7-carbaguanine <=> 7-Aminomethyl-7-carbaguanine. 7-Aminomethyl-7-carbaguanine + 2 NADP+ <=> 7-Cyano-7-carbaguanine + 2 NADPH + 2 H+ (R07605, EC 1.7.1.13). Catalysed by 7-cyano-7-deazaguanine reductase: queF (G3257_03665).

[Shikimate pathway, phosphoenolpyruvate + erythrose-4P => chorismate (module M00022, complete in this genome)]
(1) Phosphoenolpyruvate + D-Erythrose 4-phosphate <=> 2-Dehydro-3-deoxy-D-arabino-heptonate 7-phosphate. Phosphoenolpyruvate + D-Erythrose 4-phosphate + H2O <=> 2-Dehydro-3-deoxy-D-arabino-heptonate 7-phosphate + Orthophosphate (R01826, EC 2.5.1.54). Catalysed by 3-deoxy-7-phosphoheptulonate synthase: aroG (G3257_06685), G3257_25105.
(2) 2-Dehydro-3-deoxy-D-arabino-heptonate 7-phosphate <=> 3-Dehydroquinate. 2-Dehydro-3-deoxy-D-arabino-heptonate 7-phosphate <=> 3-Dehydroquinate + Orthophosphate (R03083, EC 4.2.3.4). Catalysed by shikimate kinase / 3-dehydroquinate synthase: aroB (G3257_03335).
(3) 3-Dehydroquinate <=> 3-Dehydroshikimate. 3-Dehydroquinate <=> 3-Dehydroshikimate + H2O (R03084, EC 4.2.1.10). Catalysed by 3-dehydroquinate dehydratase II: aroQ (G3257_25755).
(4) 3-Dehydroshikimate <=> Shikimate. Shikimate + NADP+ <=> 3-Dehydroshikimate + NADPH + H+ (R02413, EC 1.1.1.25). Catalysed by shikimate dehydrogenase: aroE (G3257_25715).
(5) Shikimate <=> Shikimate 3-phosphate. ATP + Shikimate <=> ADP + Shikimate 3-phosphate (R02412, EC 2.7.1.71). Catalysed by shikimate kinase / 3-dehydroquinate synthase: aroB.
(6) Shikimate 3-phosphate <=> 5-O-(1-Carboxyvinyl)-3-phosphoshikimate. Phosphoenolpyruvate + Shikimate 3-phosphate <=> Orthophosphate + 5-O-(1-Carboxyvinyl)-3-phosphoshikimate (R03460, EC 2.5.1.19). Catalysed by 3-phosphoshikimate 1-carboxyvinyltransferase: aroA (G3257_07825).
(7) 5-O-(1-Carboxyvinyl)-3-phosphoshikimate <=> Chorismate. 5-O-(1-Carboxyvinyl)-3-phosphoshikimate <=> Chorismate + Orthophosphate (R01714, EC 4.2.3.5). Catalysed by chorismate synthase: aroC (G3257_17930).

[UDP-MurNAc biosynthesis, Fru-6P => UDP-MurNAc (module M00995, complete in this genome)]
(1) D-Fructose 6-phosphate <=> D-Glucosamine 6-phosphate. L-Glutamine + D-Fructose 6-phosphate <=> L-Glutamate + D-Glucosamine 6-phosphate (R00768, EC 2.6.1.16). Catalysed by glutamine---fructose-6-phosphate transaminase (isomerizing): glmS (G3257_01375), G3257_07380.
(2) D-Glucosamine 6-phosphate <=> alpha-D-Glucosamine 1-phosphate. alpha-D-Glucosamine 1-phosphate <=> D-Glucosamine 6-phosphate (R02060, EC 5.4.2.10). Catalysed by phosphoglucosamine mutase: glmM (G3257_12520).
(3) alpha-D-Glucosamine 1-phosphate <=> N-Acetyl-alpha-D-glucosamine 1-phosphate. Acetyl-CoA + alpha-D-Glucosamine 1-phosphate <=> CoA + N-Acetyl-alpha-D-glucosamine 1-phosphate (R05332, EC 2.3.1.157). Catalysed by bifunctional UDP-N-acetylglucosamine pyrophosphorylase / glucosamine-1-phosphate N-acetyltransferase: glmU (G3257_01405).
(4) N-Acetyl-alpha-D-glucosamine 1-phosphate <=> UDP-N-acetyl-alpha-D-glucosamine. UTP + N-Acetyl-alpha-D-glucosamine 1-phosphate <=> Diphosphate + UDP-N-acetyl-alpha-D-glucosamine (R00416, EC 2.7.7.23). Catalysed by bifunctional UDP-N-acetylglucosamine pyrophosphorylase / glucosamine-1-phosphate N-acetyltransferase: glmU.
(5) UDP-N-acetyl-alpha-D-glucosamine <=> UDP-N-acetyl-3-(1-carboxyvinyl)-D-glucosamine. Phosphoenolpyruvate + UDP-N-acetyl-alpha-D-glucosamine <=> UDP-N-acetyl-3-(1-carboxyvinyl)-D-glucosamine + Orthophosphate (R00660, EC 2.5.1.7). Catalysed by UDP-N-acetylglucosamine 1-carboxyvinyltransferase: murA (G3257_00575).
(6) UDP-N-acetyl-3-(1-carboxyvinyl)-D-glucosamine <=> UDP-N-acetylmuramate. UDP-N-acetylmuramate + NAD+ <=> UDP-N-acetyl-3-(1-carboxyvinyl)-D-glucosamine + NADH + H+ (R03191, EC 1.3.1.98). Catalysed by UDP-N-acetylmuramate dehydrogenase: murB (G3257_08710). Alternatively: UDP-N-acetylmuramate + NADP+ <=> UDP-N-acetyl-3-(1-carboxyvinyl)-D-glucosamine + NADPH + H+ (R03192, EC 1.3.1.98). Catalysed by UDP-N-acetylmuramate dehydrogenase: murB.

[Tryptophan biosynthesis, chorismate => tryptophan (module M00023, complete in this genome)]
(1) Chorismate <=> Anthranilate. Chorismate + Ammonia <=> Anthranilate + Pyruvate + H2O (R00985, EC 4.1.3.27). Catalysed by anthranilate synthase component I: G3257_04630; anthranilate synthase component II: G3257_04625. Alternatively: Chorismate + L-Glutamine <=> Anthranilate + Pyruvate + L-Glutamate (R00986, EC 4.1.3.27). Catalysed by anthranilate synthase component I: G3257_04630; anthranilate synthase component II: G3257_04625.
(2) Anthranilate <=> N-(5-Phospho-D-ribosyl)anthranilate. N-(5-Phospho-D-ribosyl)anthranilate + Diphosphate <=> Anthranilate + 5-Phospho-alpha-D-ribose 1-diphosphate (R01073, EC 2.4.2.18). Catalysed by anthranilate phosphoribosyltransferase: trpD (G3257_04620).
(3) N-(5-Phospho-D-ribosyl)anthranilate <=> 1-(2-Carboxyphenylamino)-1-deoxy-D-ribulose 5-phosphate (R03509, EC 5.3.1.24). Catalysed by phosphoribosylanthranilate isomerase: G3257_11705, G3257_22635.
(4) 1-(2-Carboxyphenylamino)-1-deoxy-D-ribulose 5-phosphate <=> Indoleglycerol phosphate. 1-(2-Carboxyphenylamino)-1-deoxy-D-ribulose 5-phosphate <=> Indoleglycerol phosphate + CO2 + H2O (R03508, EC 4.1.1.48). Catalysed by indole-3-glycerol phosphate synthase: trpC (G3257_04615).
(5) Indoleglycerol phosphate <=> L-Tryptophan. L-Serine + Indoleglycerol phosphate <=> L-Tryptophan + D-Glyceraldehyde 3-phosphate + H2O (R02722, EC 4.2.1.20). Catalysed by tryptophan synthase alpha chain: G3257_22625; tryptophan synthase beta chain: trpB (G3257_22630).

[Pyrimidine degradation, uracil => beta-alanine, thymine => 3-aminoisobutanoate (module M00046, complete in this genome)]
(1) Uracil <=> 5,6-Dihydrouracil. 5,6-Dihydrouracil + NAD+ <=> Uracil + NADH + H+ (R00977, EC 1.3.1.1). Catalysed by dihydropyrimidine dehydrogenase (NAD+) subunit PreT: G3257_06245; dihydropyrimidine dehydrogenase (NAD+) subunit PreA: preA (G3257_06250).
(2) 5,6-Dihydrouracil <=> 3-Ureidopropionate. 5,6-Dihydrouracil + H2O <=> 3-Ureidopropionate (R02269, EC 3.5.2.2). Catalysed by dihydropyrimidinase: hydA (G3257_06260).
(3) 3-Ureidopropionate <=> beta-Alanine. 3-Ureidopropionate + H2O <=> beta-Alanine + CO2 + Ammonia (R00905, EC 3.5.1.6). Catalysed by beta-ureidopropionase / N-carbamoyl-L-amino-acid hydrolase: G3257_06265, G3257_06270.
(4) New starting compound: Thymine <=> (R)-5,6-Dihydrothymine. (R)-5,6-Dihydrothymine + NAD+ <=> Thymine + NADH + H+ (R11026, EC 1.3.1.1). Catalysed by dihydropyrimidine dehydrogenase (NAD+) subunit PreT: G3257_06245; dihydropyrimidine dehydrogenase (NAD+) subunit PreA: preA.
(5) (R)-5,6-Dihydrothymine <=> (R)-3-Ureidoisobutyrate. (R)-5,6-Dihydrothymine + H2O <=> (R)-3-Ureidoisobutyrate (R03055, EC 3.5.2.2). Catalysed by dihydropyrimidinase: hydA.
(6) (R)-3-Ureidoisobutyrate <=> (R)-3-Amino-2-methylpropanoate. (R)-3-Ureidoisobutyrate + H2O <=> (R)-3-Amino-2-methylpropanoate + CO2 + Ammonia (R04666, EC 3.5.1.6). Catalysed by beta-ureidopropionase / N-carbamoyl-L-amino-acid hydrolase: G3257_06265, G3257_06270.

[Glyoxylate cycle (module M00012, complete in this genome)]
(1) Acetyl-CoA + Oxaloacetate <=> Citrate. Reaction R00351 (G3257_15820, gltA, prpC), as in step 1 of module M00009.
(2) Citrate <=> cis-Aconitate. Reaction R01325 (acnA), as in step 2 of module M00009.
(3) cis-Aconitate <=> Isocitrate. Reaction R01900 (acnA), as in step 2 of module M00009.
(4) Isocitrate <=> Glyoxylate. Isocitrate <=> Succinate + Glyoxylate (R00479, EC 4.1.3.1). Catalysed by isocitrate/methylisocitrate lyase: G3257_06905.
(5) Acetyl-CoA + Glyoxylate <=> (S)-Malate. (S)-Malate + CoA <=> Acetyl-CoA + H2O + Glyoxylate (R00472, EC 2.3.3.9). Catalysed by malate synthase: G3257_17890.
(6) (S)-Malate <=> Oxaloacetate. Reaction R00342 (G3257_22135), as in step 10 of module M00009.

[Threonine biosynthesis, aspartate => homoserine => threonine (module M00018, complete in this genome)]
(1) L-Aspartate <=> 4-Phospho-L-aspartate. Reaction R00480 (G3257_11365), as in step 1 of module M00016.
(2) 4-Phospho-L-aspartate <=> L-Aspartate 4-semialdehyde. Reaction R02291 (asd), as in step 2 of module M00016.
(3) L-Aspartate 4-semialdehyde <=> L-Homoserine. L-Homoserine + NAD+ <=> L-Aspartate 4-semialdehyde + NADH + H+ (R01773, EC 1.1.1.3). Catalysed by homoserine dehydrogenase: G3257_22425. Alternatively: L-Homoserine + NADP+ <=> L-Aspartate 4-semialdehyde + NADPH + H+ (R01775, EC 1.1.1.3). Catalysed by homoserine dehydrogenase: G3257_22425.
(4) L-Homoserine <=> O-Phospho-L-homoserine. ATP + L-Homoserine <=> ADP + O-Phospho-L-homoserine (R01771, EC 2.7.1.39). Catalysed by homoserine kinase type II: G3257_05285.
(5) O-Phospho-L-homoserine <=> L-Threonine. O-Phospho-L-homoserine + H2O <=> L-Threonine + Orthophosphate (R01466, EC 4.2.3.1). Catalysed by threonine synthase: G3257_15195.

[Pyrimidine deoxyribonucleotide biosynthesis, UDP => dTTP (module M00938, complete in this genome)]
(1) UDP <=> dUDP. Reaction R02018 (G3257_25820, G3257_25815), as in step 7 of module M00053.
(2) dUDP <=> dUTP. Reaction R02331 (ndk), as in step 8 of module M00053.
(3) dUTP <=> dUMP. dUTP + H2O <=> dUMP + Diphosphate (R02100, EC 3.6.1.23). Catalysed by dUTP diphosphatase: dut (G3257_23890).
(4) dUMP <=> dTMP. dUMP + 5,10-Methylenetetrahydrofolate <=> Dihydrofolate + dTMP (R02101, EC 2.1.1.45). Catalysed by thymidylate synthase: G3257_18040.
(5) dTMP <=> dTDP. ATP + dTMP <=> ADP + dTDP (R02094, EC 2.7.4.9). Catalysed by dTMP kinase: G3257_16440.
(6) dTDP <=> dTTP. ATP + dTDP <=> ADP + dTTP (R02093, EC 2.7.4.6). Catalysed by nucleoside-diphosphate kinase: ndk.

[Adenine ribonucleotide degradation, AMP => Urate (module M00958, complete in this genome)]
(1) AMP <=> IMP. Reaction R00181. No gene is listed for this step.
(2) IMP <=> Inosine. IMP + H2O <=> Inosine + Orthophosphate (R01126, EC 3.1.3.5). Catalysed by 5'-nucleotidase: G3257_06105, G3257_18495; 5'/3'-nucleotidase: surE (G3257_22025).
(3) From the substrate of step 1: AMP <=> Adenosine. AMP + H2O <=> Adenosine + Orthophosphate (R00183, EC 3.1.3.5). Catalysed by 5'-nucleotidase: G3257_06105, G3257_18495; 5'/3'-nucleotidase: surE.
(4) Adenosine <=> Inosine. Adenosine + H2O <=> Inosine + Ammonia (R01560, EC 3.5.4.4). Catalysed by adenosine deaminase: G3257_06095; purine-nucleoside/S-methyl-5'-thioadenosine phosphorylase / adenosine deaminase: pgeF (G3257_18570).
(5) Inosine <=> Hypoxanthine. Inosine + Orthophosphate <=> Hypoxanthine + alpha-D-Ribose 1-phosphate (R01863, EC 2.4.2.1). Catalysed by purine-nucleoside phosphorylase: xapA (G3257_06165); purine-nucleoside/S-methyl-5'-thioadenosine phosphorylase / adenosine deaminase: pgeF; purine/pyrimidine-nucleoside phosphorylase: G3257_08715.
(6) Hypoxanthine <=> Xanthine. Hypoxanthine + NAD+ + H2O <=> Xanthine + NADH + H+ (R01768, EC 1.17.1.4). Catalysed by xanthine dehydrogenase YagR molybdenum-binding subunit: G3257_14570; xanthine dehydrogenase YagS FAD-binding subunit: G3257_14565; xanthine dehydrogenase small subunit: xdhA (G3257_06075); xanthine dehydrogenase large subunit: xdhB (G3257_06080); xanthine dehydrogenase YagT iron-sulfur-binding subunit: paoA (G3257_14560).
(7) Xanthine <=> Urate. Xanthine + NAD+ + H2O <=> Urate + NADH + H+ (R02103, EC 1.17.1.4). Catalysed by xanthine dehydrogenase YagR molybdenum-binding subunit: G3257_14570; xanthine dehydrogenase YagS FAD-binding subunit: G3257_14565; xanthine dehydrogenase small subunit: xdhA; xanthine dehydrogenase large subunit: xdhB; xanthine dehydrogenase YagT iron-sulfur-binding subunit: paoA.

[Guanine ribonucleotide biosynthesis, IMP => GDP,GTP (module M00050, complete in this genome)]
(1) IMP <=> Xanthosine 5'-phosphate. IMP + NAD+ + H2O <=> Xanthosine 5'-phosphate + NADH + H+ (R01130, EC 1.1.1.205). Catalysed by IMP dehydrogenase: guaB (G3257_13815).
(2) Xanthosine 5'-phosphate <=> GMP. ATP + Xanthosine 5'-phosphate + Ammonia <=> AMP + Diphosphate + GMP (R01230, EC 6.3.5.2). Catalysed by GMP synthase (glutamine-hydrolysing): G3257_04540, guaA (G3257_13820), G3257_19320. Alternatively: ATP + Xanthosine 5'-phosphate + L-Glutamine + H2O <=> AMP + Diphosphate + GMP + L-Glutamate (R01231, EC 6.3.5.2). Catalysed by GMP synthase (glutamine-hydrolysing): G3257_04540, guaA, G3257_19320.
(3) GMP <=> GDP. ATP + GMP <=> ADP + GDP (R00332, EC 2.7.4.8). Catalysed by guanylate kinase: gmk (G3257_23445).
(4) GDP <=> GTP. ATP + GDP <=> ADP + GTP (R00330, EC 2.7.4.6). Catalysed by nucleoside-diphosphate kinase: ndk.

[Pyrimidine ribonucleotide biosynthesis, UMP => UDP/UTP,CDP/CTP (module M00052, complete in this genome)]
(1) UMP <=> UDP. ATP + UMP <=> ADP + UDP (R00158, EC 2.7.4.22). Catalysed by uridylate kinase: G3257_13695.
(2) UDP <=> UTP. ATP + UDP <=> ADP + UTP (R00156, EC 2.7.4.6). Catalysed by nucleoside-diphosphate kinase: ndk.
(3) UTP <=> CTP. ATP + UTP + Ammonia <=> ADP + Orthophosphate + CTP (R00571, EC 6.3.4.2). Catalysed by CTP synthase: G3257_23040. Alternatively: ATP + UTP + L-Glutamine + H2O <=> ADP + Orthophosphate + CTP + L-Glutamate (R00573, EC 6.3.4.2). Catalysed by CTP synthase: G3257_23040.
(4) CTP <=> CDP. ATP + CDP <=> ADP + CTP (R00570, EC 2.7.4.6). Catalysed by nucleoside-diphosphate kinase: ndk.

[Tyrosine degradation, tyrosine => homogentisate (module M00044, complete in this genome)]
(1) L-Tyrosine <=> 3-(4-Hydroxyphenyl)pyruvate. L-Tyrosine + 2-Oxoglutarate <=> 3-(4-Hydroxyphenyl)pyruvate + L-Glutamate (R00734, EC 2.6.1.57, 2.6.1.9). Catalysed by histidinol-phosphate aminotransferase: G3257_00555, G3257_07815, G3257_10380; aromatic-amino-acid transaminase: G3257_21805.
